GeneralModel (HelikarLab/COMO): Drug metabolism (part 6 of 7)
Organism: Homo sapiens
573 reactions and 55 genes.

403. Release of taurine conjugate of S-ibuprofen into hepatic vein (TAURIBUP_Sthv)
   taurine conjugate of S-ibuprofen [cytoplasm] ⇌ taurine conjugate of S-ibuprofen [extracellular]
   Note: In 3 patients with rheumatoid arthritis receiving ibuprofen 600mg  daily for 5 weeks, 44% of the dose was excreted in urine within 24 hours; 8% was excreted as hydroxy buprofen ; 28% as carboxy ibuprofen. In 3 males given an oral dose of ibuprofen 200mg, 25% of the dose was excreted as hydroxy ibuprofen (free ; conjugated), 34% as carboxy ibuprofen (free ; conjugated) ; no unchanged ibuprofen could be detected.

404. IBUP Ritr (IBUP_Ritr)
   ibuprofen-R [cytoplasm] ⇌ ibuprofen-R [endoplasmic_reticulum]

405. Oxidation of R-ibuprofen to 2-hydroxy-ibuprofen in heaptocytes (IBUP_RCYP2hep), EC 1.14.13.-, 1.14.14.1
   H+ + ibuprofen-R + NADPH + Oxygen → 2-hydroxy-R-ibuprofen + H2O + NADP+  (endoplasmic_reticulum)
   Genes: (CYP2C9) or CYP2C8 or CYP3A4 or (CYP2C19)
   Evidence: PMID 18787056
   Note: When  the  substrate  is  R-ibuprofen,  cytochrome  P450 produces  R-2-OHIbu  ;  two  diastereomeric  3-OHIbus  designated  R,S+  ;  R,R-3-OHIbu.  For  S-ibuprofen,  the  corresponding products  are  S-2-OHIbu  S.S-3+OHIbu  ;  S.R-OHIbu.  Invivo,  the  3-OHIbus undergo  nonmicrosomal  dehydrogenation  to  the corresponding  3-carboxyibuprofens. Collectively, the P450 reaction phenotype data described herein indicated that the respective contributions of  CYP2C9, CYP2C8, CYP3A4 ; CYP2C19 in HLM are ~50%, ~25%, 32%, ; 5% (2-hydroxylation of (R)-(-)-IBU) (PMID: 18787056).

406. 2HIBUP Ritr (2HIBUP_Ritr)
   2-hydroxy-R-ibuprofen [endoplasmic_reticulum] ⇌ 2-hydroxy-R-ibuprofen [cytoplasm]

407. Release of R-2-hydroxy-ibuprofen into hepatic vein (2HIBUP_Rthv)
   2-hydroxy-R-ibuprofen [cytoplasm] ⇌ 2-hydroxy-R-ibuprofen [extracellular]
   Note: In 3 patients with rheumatoid arthritis receiving ibuprofen 600mg  daily for 5 weeks, 44% of the dose was excreted in urine within 24 hours; 8% was excreted as hydroxy buprofen ; 28% as carboxy ibuprofen. In 3 males given an oral dose of ibuprofen 200mg, 25% of the dose was excreted as hydroxy ibuprofen (free ; conjugated), 34% as carboxy ibuprofen (free ; conjugated) ; no unchanged ibuprofen could be detected.

408. Oxidation of R-ibuprofen to 3-hydroxy-ibuprofen in heaptocytes (IBUP_RCYP3hep), EC 1.14.13.-, 1.14.14.1
   H+ + ibuprofen-R + NADPH + Oxygen → 3-hydroxy R-ibuprofen + H2O + NADP+  (endoplasmic_reticulum)
   Genes: (CYP2C9) or CYP2C8 or CYP3A4 or (CYP2C19)
   Evidence: PMID 18787056
   Note: Taken  together  these  data suggest  that  the  3-hydroxylations  of  ibuprofen  are  almost exclusively  CYP2C9  mediated,  whereas  the  2-hydroxylations  depend  on  other  CYPs,  such  as  CYP2C8.  This conclusion  is  consistent  with  the  high  correlation  between the  3-hydroxylations  but  not  between  the  3-  ;  2- hydroxylations. Collectively, the P450 reaction phenotype data described herein indicated that the respective contributions of  CYP2C9, CYP2C8, CYP3A4 ; CYP2C19 in HLM are ~85%, ~17%, 14%, ; <2% (3-hydroxylation of (R)-(-)-IBU) (PMID: 18787056).

409. 3HIBUP Ritr (3HIBUP_Ritr)
   3-hydroxy R-ibuprofen [endoplasmic_reticulum] ⇌ 3-hydroxy R-ibuprofen [cytoplasm]

410. Release of R-3-hydroxy-ibuprofen into hepatic vein (3HIBUP_Rthv)
   3-hydroxy R-ibuprofen [cytoplasm] ⇌ 3-hydroxy R-ibuprofen [extracellular]
   Note: In 3 patients with rheumatoid arthritis receiving ibuprofen 600mg  daily for 5 weeks, 44% of the dose was excreted in urine within 24 hours; 8% was excreted as hydroxy buprofen ; 28% as carboxy ibuprofen. In 3 males given an oral dose of ibuprofen 200mg, 25% of the dose was excreted as hydroxy ibuprofen (free ; conjugated), 34% as carboxy ibuprofen (free ; conjugated) ; no unchanged ibuprofen could be detected.

411. Oxidation of R-3-hydroxy ibuprofen to R-carboxy ibuprofen (IBUP_RCYPCARhep), EC 1.14.13.-
   3-hydroxy R-ibuprofen + Oxygen → R-carboxy ibuprofen + H2O + H+  (cytoplasm)
   Genes: CYP2C9
   Evidence: PMID 9296349, 12296989
   Note: Cytochrome P450 (CYP) 2C9 has been identified as the most important catalyst for formation of all the oxidative metabolites of R-() ; S-(+)-ibuprofen. The hydroxy ; carboxy metabolites have no apparent pharmacological activity. This reactions however, occurs in cytosol (PMID: 9296349). Carboxy-ibuprofen may further be metabolized to 2,4-carboxy phenyl propionic acid by unknown enzyme (PMID: 12296989). The reaction mechanism is different in formation in carboxy metabolite (no reducing eqivalent involved).

412. Release of R-carboxy ibuprofen into hepatic vein (CARIBUP_Rthv)
   R-carboxy ibuprofen [cytoplasm] ⇌ R-carboxy ibuprofen [extracellular]
   Note: In 3 patients with rheumatoid arthritis receiving ibuprofen 600mg  daily for 5 weeks, 44% of the dose was excreted in urine within 24 hours; 8% was excreted as hydroxy buprofen ; 28% as carboxy ibuprofen. In 3 males given an oral dose of ibuprofen 200mg, 25% of the dose was excreted as hydroxy ibuprofen (free ; conjugated), 34% as carboxy ibuprofen (free ; conjugated) ; no unchanged ibuprofen could be detected.

413. Passive diffusion of ibuprofen R (IBUP_Rtdu)
   ibuprofen-R [extracellular] ⇌ ibuprofen-R [cytoplasm]
   Evidence: PMID 20726987, 10688277
   Note: diffusion of R-ibuprofen into the enterocytes. In rat jejunum, SLC16A1 & hPEPT1 transporters (PMID: 20726987). P-glycoprotein is an ATP dependant efflux pump for various drugs, expressed in small intestine & liver, but mostly in cancer cells ; not in normal cells (PMID: 10688277). P-glycoprotein, usually hinders effective absoprtion of drugs.

414. Efflux of Losartan-N1-glucuronide into hepatic vein (LSTN1GLUCtev)
   Losartan-N1-glucuronide [cytoplasm] ⇌ Losartan-N1-glucuronide [extracellular]
   Note: Other metabolites were detected in human liver microsomes, so possibly excretion pattern follows EXP-3174 (assumed).

415. Efflux of Losartan-M1 into hepatic vein (LSTNM1tev)
   Losartan-M1 [cytoplasm] ⇌ Losartan-M1 [extracellular]
   Note: Other metabolites were detected in human liver microsomes, so possibly excretion pattern follows EXP-3174 (assumed).

416. Efflux of Losartan-M2 into hepatic vein (LSTNM2tev)
   Losartan-M2 [cytoplasm] ⇌ Losartan-M2 [extracellular]
   Note: Other metabolites were detected in human liver microsomes, so possibly excretion pattern follows EXP-3174 (assumed).

417. Efflux of Losartan-M4 (glucuronide derivative) into hepatic vein (LSTNM4tev)
   Losartan-M4 (glucuronide derivative) [cytoplasm] ⇌ Losartan-M4 (glucuronide derivative) [extracellular]
   Note: Other metabolites were detected in human liver microsomes, so possibly excretion pattern follows EXP-3174 (assumed).

418. Efflux of Losartan-M5 into hepatic vein (LSTNM5tev)
   Losartan-M5 [cytoplasm] ⇌ Losartan-M5 [extracellular]
   Note: Other metabolites were detected in human liver microsomes, so possibly excretion pattern follows EXP-3174 (assumed).

419. Efflux of N-desmethyl-rosuvastatin into bile (NDERSVteb)
   ATP [cytoplasm] + H2O [cytoplasm] + N-desmethyl-rosuvastatin [cytoplasm] → ADP [cytoplasm] + H+ [cytoplasm] + N-desmethyl-rosuvastatin [extracellular] + Orthophosphate [cytoplasm]
   Genes: ABCG2
   Note: ABCG2 is rosuvastatin efflux transporter

420. Uptake of nifedipine into enterocytes (NFDtd)
   Nifedipine [extracellular] ⇌ Nifedipine [cytoplasm]
   Note: Exact transport protein is not known, hence, difussion is assumed.

421. Oxidation of nifepine to nitropyridine metabolite in hepatocytes (NFDOXDhc)
   NADP+ + Nifedipine → H+ + NADPH + Nitropyridine metabolite of nifedipine  (cytoplasm)
   Note: The most important site of oxidative drug metabolism of nifedipine is the hepatic cytochrome P-450 system, the activity of which can be altered by various factors. In vitro expriments suggested, CYP3A4 ; CYP3A5 both contribute to nifedipine biotransformation in human liver microsomes, with CYP3A5 being metabolically less active than CYP3A4 in general. Direct evidence of extensive trans-hepatic extraction of nifedipine in man has confirmed that the liver is the principal site of first pass metabolism.

422. NFDNPYitr
   Nitropyridine metabolite of nifedipine [cytoplasm] ⇌ Nitropyridine metabolite of nifedipine [endoplasmic_reticulum]

423. Exit of nitropyridine metabolite of nifedipine into portal vein (NFDNPYtep)
   Nitropyridine metabolite of nifedipine [cytoplasm] ⇌ Nitropyridine metabolite of nifedipine [extracellular]
   Note: no transporter has been identified

424. PAPSitr
   3'-Phosphoadenylyl Sulfate [endoplasmic_reticulum] ⇌ 3'-Phosphoadenylyl Sulfate [cytoplasm]

425. Sulphation of acetaminophen in hepatocytes (ACMPShc), EC 2.8.2.1
   acetaminophen/paracetamol + 3'-Phosphoadenylyl Sulfate → H+ + Adenosine 3,5-Bismonophosphate + sulphate-conjugate-acetaminophen  (cytoplasm)
   Genes: SULT1A1
   Note: In case of rat study, the liver is the sole site of systemic sulphation  of paracetamol,  ; such  an obserrvation  has  clear implications for the  toxicology  of paracctamol  in extrahepatic tissues. About 30 ; 55% of administered paracetamol is excreted in urine as paracetamol-sulphate-comjugate ; par-glucuronide-conjugate, respectively. One proton added to product side for element & charge balance.

426. Efflux of acetaminophen-sulphate into hepatic vein (SULPACMPtev)
   ATP [cytoplasm] + H2O [cytoplasm] + sulphate-conjugate-acetaminophen [cytoplasm] → ADP [cytoplasm] + H+ [cytoplasm] + Orthophosphate [cytoplasm] + sulphate-conjugate-acetaminophen [extracellular]
   Genes: (ABCC3) or (ABCC4)
   Note: MRP3 & MRP4 carry out efflux of acetaminophen metabolites into hepatic vein

427. Conjugation of cyclosporine with sulphate for excretion in hepatocytes (CSASULPhc)
   cyclosporine + 3'-Phosphoadenylyl Sulfate → cyclosporine-sulphate + H+ + Adenosine 3,5-Bismonophosphate  (cytoplasm)
   Note: Two phase II metabolites of cyclosporin have been described: a sulfate conjugate ; a glucuronide. The sulfate conjugate has been found in high concentrations in bile ; plasma of cyclosporin treated patients. The glucuronidated metabolite was isolated from human bile. One proton added to product side for element & charge balance.

428. Efflux of cyclosporine-sulphate into bile (CSASULPteb)
   ATP [cytoplasm] + cyclosporine-sulphate [cytoplasm] + H2O [cytoplasm] → ADP [cytoplasm] + cyclosporine-sulphate [extracellular] + H+ [cytoplasm] + Orthophosphate [cytoplasm]
   Evidence: PMID 9626758
   Note: No transport protein has been identified. Hepatic ABCB1 transporter is inhibited by cyclosporine. In rat studies,  Cyclosporine A entered hepatocytes by passive diffusion ; was secreted by p-glycoprotein (PMID: 9626758).

429. Efflux of cyclosporine-sulphate into hepatic vein (CSASULPtev)
   cyclosporine-sulphate [cytoplasm] ⇌ cyclosporine-sulphate [extracellular]
   Evidence: PMID 9626758
   Note: No transport protein has been identified. Hepatic ABCB1 transporter is inhibited by cyclosporine. In rat studies,  Cyclosporine A entered hepatocytes by passive diffusion ; was secreted by p-glycoprotein (PMID: 9626758).

430. Efflux of pitavastatin-M3 into bile (PTVSTM3eb)
   ATP [cytoplasm] + H2O [cytoplasm] + pitavastatin-M3 [cytoplasm] → ADP [cytoplasm] + H+ [cytoplasm] + Orthophosphate [cytoplasm] + pitavastatin-M3 [extracellular]
   Genes: ABCG2
   Note: ABCG2 involved in efflux of pitavastatin from enterocytes (basolateral side) & hepatocytes (canalicular membrane).

431. Efflux of rosuvastatin-5S-lactone into bile (RSVLACteb)
   ATP [cytoplasm] + H2O [cytoplasm] + rosuvastatin-5S-lactone [cytoplasm] → ADP [cytoplasm] + H+ [cytoplasm] + Orthophosphate [cytoplasm] + rosuvastatin-5S-lactone [extracellular]
   Genes: ABCG2
   Note: ABCG2 is rosuvastatin efflux transporter

432. Conversion of lactone to open acid form of rosuvastatin (RSVSPONhc), EC 3.1.1.81
   2 H2O + rosuvastatin-5S-lactone → 2 H+ + rosuvastatin  (cytoplasm)
   Genes: PON3
   Note: Metabolites of rosuvastatin were, however, present in the circulation in this trial, ; 2 metabolites of rosuvastatin were identified in excreta: rosuvastatin-5S-lactone ; N-desmethyl rosuvastatin. The pharmacokinetic variables of rosuvastatin-5S-lactonean inactive metabolite of rosuvastatinhave been assessed in previous trials of rosuvastatin. Glucuronidation is an important intermediate step in formation of lactone forms of the statins.

433. Efflux of thiomethyl-sulphoxide-acetaminophen-glucuronide into hepatic vein (TSACGLUCtev)
   ATP [cytoplasm] + H2O [cytoplasm] + thiomethyl-sulphoxide-acetaminophen-glucuronide [cytoplasm] → ADP [cytoplasm] + H+ [cytoplasm] + Orthophosphate [cytoplasm] + thiomethyl-sulphoxide-acetaminophen-glucuronide [extracellular]
   Note: The urinary metabolites after a therapeutic dose of paracetamol were identified as free paracetamol, paracetamol sulphate, 3-hydroxy-paracetamol-3-sulphate, 3-methoxy-paracetamol sulphate, paracetamol glucuronide, 3-methoxy-paracetamol glucuronide, paracetamol 3-cysteine conjugate ; paracetamol 3-mercapturate.

434. UDPRIBc
   H2O + NAD+ + Uridine-5'-Diphosphate-Glucuronate → CO2 + NADH + udp-ribose  (cytoplasm)

435. Oxidation of tacrolimus in hepatocytes (12HTACRhr), EC 1.14.13.-, 1.14.14.1
   H+ + NADPH + Oxygen + Tacrolimus → 12-HT or M-VI, 12-hydroxy tacrolimus + H2O + NADP+  (endoplasmic_reticulum)
   Genes: (CYP3A4) or (CYP3A5)
   Note: Cytochrome P450 3A (CYP3A) is the subfamily of P450 isoforms responsible for the metabolism of tacrolimus (Sattler et al., 1992; Bader et al., 2000). Four primary metabolites ; four secondary metabolites have been identified in liver microsomal incubations (Iwasaki et al., 1993, 1995). The primary metabolites, which account for most of the metabolic clearance of tacrolimus, are 13-O-desmethyl tacrolimus (13-DMT or M-I), 15-O-desmethyl tacrolimus (15-DMT or M-III), 31-O-desmethyl tacrolimus (31-DMT or M-II), ; 12-hydroxy tacrolimus (12-HT or M-VI).

436. 12HTACRitr
   12-HT or M-VI, 12-hydroxy tacrolimus [endoplasmic_reticulum] ⇌ 12-HT or M-VI, 12-hydroxy tacrolimus [cytoplasm]

437. Exit of 12-hydroxy tacrolimus into portal blood (12HTACRtep)
   12-HT or M-VI, 12-hydroxy tacrolimus [cytoplasm] ⇌ 12-HT or M-VI, 12-hydroxy tacrolimus [extracellular]
   Note: Tacrolimus is a drug with high permeability to the intestinal membrane ; the low oral dose, its absorption is considered to complete quickly in the upper intestine after oral administration. The authors have shown that tacrolimus is an intrinsically high-permeability drug, but shows significant site dependence in intestinal permeability. The permeability was found to be highest at jejunum followed by ileum ; colon. Tacrolimus is metabolized in the small intestine, ; the metabolites enter portal blood or lumen.

438. Efflux of 12-hydroxy tacrolimus into intestinal lumen by ABC transporter (12HTACRtu)
   12-HT or M-VI, 12-hydroxy tacrolimus [cytoplasm] + ATP [cytoplasm] + H2O [cytoplasm] → 12-HT or M-VI, 12-hydroxy tacrolimus [extracellular] + ADP [cytoplasm] + H+ [cytoplasm] + Orthophosphate [cytoplasm]
   Note: The metabolites of tacrolimus are better substrates of another active transporter than the parent, thus avoiding inhibition of metabolite efflux by the high concentrations of the parent drug.

439. Oxidation of 4-OH-midazolam to 1,4-Dihydroxy-midazolam in hepatocytes (14HMDZALThr), EC 1.14.13.-, 1.14.14.1
   4-OH-midazolam + H+ + NADPH + Oxygen → 1,4-Dihydroxy-midazolam + H2O + NADP+  (endoplasmic_reticulum)
   Genes: (CYP3A4) or (CYP3A5)
   Note: Midazolam is a commonly used short-acting benzodiazepine that is metabolized to one major metabolite, 1-hydroxymidazolam, ; a minor metabolite, 4-hydroxymidazolam. These metabolites are then rapidly converted to their glucuronide conjugates ; excreted into the urine. Secondary metabolism of one of the primary metabolites to 1,4-dihydroxymidazolam also occurs.

440. 14HMDZitr
   1,4-Dihydroxy-midazolam [endoplasmic_reticulum] ⇌ 1,4-Dihydroxy-midazolam [cytoplasm]

441. Efflux of 1,4-Dihydroxy-midazolam into hepatic vein (14MDZtev)
   1,4-Dihydroxy-midazolam [cytoplasm] ⇌ 1,4-Dihydroxy-midazolam [extracellular]
   Note: No transport protein has been identified. Diffusion reaction added based on physiologic evidence.

442. Oxidation of 1-OH-midazolam to 1,4-Dihydroxy-midazolam in hepatocytes (14HMDZhr), EC 1.14.13.-, 1.14.14.1
   1'-OH-midazolam + H+ + NADPH + Oxygen → 1,4-Dihydroxy-midazolam + H2O + NADP+  (endoplasmic_reticulum)
   Genes: (CYP3A4) or (CYP3A5)
   Note: Midazolam is a commonly used short-acting benzodiazepine that is metabolized to one major metabolite, 1-hydroxymidazolam, ; a minor metabolite, 4-hydroxymidazolam. These metabolites are then rapidly converted to their glucuronide conjugates ; excreted into the urine. Secondary metabolism of one of the primary metabolites to 1,4-dihydroxymidazolam also occurs.

443. Glucuronidation of 1-OH-midazolam in enterocytes (1HMDGLUChr)
   1'-OH-midazolam + Uridine-5'-Diphosphate-Glucuronate → 1'-OH-midazolam-glucuronide + H+ + Uridine Diphosphate  (endoplasmic_reticulum)
   Genes: (UGT1A4) or UGT2B4 or (UGT2B7)
   Note: The corresponding enzymes responsible for the glucuronidations of 1-OH-midazolam as UGT1A4 ; UGT2B4/2B7, respectively, in human liver. One proton added to product side for element & charge balance.

444. Oxidation of midazolam to 1-OH-midazolam in hepatocytes (1OHMDZhr), EC 1.14.13.-, 1.14.14.1
   H+ + Midazolam + NADPH + Oxygen → 1'-OH-midazolam + H2O + NADP+  (endoplasmic_reticulum)
   Genes: (CYP3A4) or (CYP3A5)
   Note: Midazolam is a commonly used short-acting benzodiazepine that is metabolized to one major metabolite, 1-hydroxymidazolam, ; a minor metabolite, 4-hydroxymidazolam. These metabolites are then rapidly converted to their glucuronide conjugates ; excreted into the urine. Secondary metabolism of one of the primary metabolites to 1,4-dihydroxymidazolam also occurs.

445. 1OHMDZitr
   1'-OH-midazolam [endoplasmic_reticulum] ⇌ 1'-OH-midazolam [cytoplasm]

446. Efflux of 1-OH-midazolam into portal blood (1OHMDZtep)
   1'-OH-midazolam [cytoplasm] ⇌ 1'-OH-midazolam [extracellular]
   Note: No transport protein identified, however midazolam has high lipophilicity to diffuse accross biological membranes.

447. Conversion of 3-hydroxy-lovastatin lactone to acid form (3HLVSTAChep), EC 3.1.1.2
   3''-hydroxy-lovastatin lactone form + H2O → 3''-hydroxy-lovastatin acid form + H+  (cytoplasm)
   Genes: PON3
   Note: liver microsomes prepared from rats, mice, ; humans catalyze the biotransformation of lovastatin to form 6beta-hydroxy, 6-exomethylene, ; 3-hydroxy products. The hydroxy acid forms of these metabolites are also inhibitors of HMG-CoA reductase.

448. Release of 3-hydroxy-lovastatin acid form into bile (3HLVSTACtbc)
   3''-hydroxy-lovastatin acid form [cytoplasm] + ATP [cytoplasm] + H2O [cytoplasm] → 3''-hydroxy-lovastatin acid form [extracellular] + ADP [cytoplasm] + H+ [cytoplasm] + Orthophosphate [cytoplasm]
   Note: added for modeling purpose, this compound has not been detected yet. But this is formed in the human liver, may be excreted in trace amounts that could not be detected.

449. 3HLVSTitr
   3''-hydroxy-lovastatin lactone form [endoplasmic_reticulum] ⇌ 3''-hydroxy-lovastatin lactone form [cytoplasm]

450. Oxidation of acetaminophen to 3-OH-acetaminophen in hepatocytes (3OHACMPhr), EC 1.14.13.-
   acetaminophen/paracetamol + H+ + NADPH + Oxygen → 3-hydroxy-acetaminophen + H2O + NADP+  (endoplasmic_reticulum)
   Genes: (CYP2A6) or (CYP2E1)
   Note: CYP2A6 seems to oxidize paracetamol preferentially to 3-OH-acetaminophen, which is a nontoxic metabolite in a 3:1 ratio to NAPQI.

451. Excretion of 4-beta-OH-gliclazide into bile (4BHGLZABCt)
   4-beta-OH-gliclazide [cytoplasm] + ATP [cytoplasm] + H2O [cytoplasm] → 4-beta-OH-gliclazide [extracellular] + ADP [cytoplasm] + H+ [cytoplasm] + Orthophosphate [cytoplasm]
   Note: Gliclazide is extensively metabolized by the liver; its metabolites are excreted in both urine (60-70%) ; feces (10-20%). Gliclazide undergoes extensive hepatic metabolic biotransformation to give seven inactive metabolites. These metabolites are excreted in urine ; feces.

452. Excretion of 4-beta-OH-gliclazide into hepatic vein (4BHGLZtev)
   4-beta-OH-gliclazide [cytoplasm] ⇌ 4-beta-OH-gliclazide [extracellular]
   Note: Major metabolites identified in urine for gliclazide: methyl-OH-gliclazide, ; carboxy-gliclazide (30%), 6-beta-OH gliclazide (11%), 7-alpha, ; beta-OH-gliclazide represents 1% ; 3% respectively, 6-alpha-OH-gliclazide & 4-beta-OH-gliclazide accounted to 2%, dehydro-gliclazide was a minor metabolite.

453. Oxidation of gliclazide to 4-beta-OH-gliclazide in hepatocytes (4BHGLZhr)
   Gliclazide + H+ + NADPH + Oxygen → 4-beta-OH-gliclazide + H2O + NADP+  (endoplasmic_reticulum)
   Note: Gliclazide is extensively metabolized in the liver (Davis et al., 2000) to at least eight identified metabolites (Oida et al., 1985; Campbell et al., 1991; Taylor et al., 1996). Tolylmethyl hydroxylation (to form methyl-hydroxy-gliclazide) followed by oxidation to the corresponding carboxylic acid (to form carboxygliclazide) is the major metabolic pathway of gliclazide. Gliclazide is extensively metabolised to at least 8 identified metabolites by three major metabolic routes: (a) oxidation of the tolyl group to carboxylic acid; (b) hydroxylation of the azabicyclo-octyl moiety; ; (c) glucuronid

454. 4BHGLZitr
   4-beta-OH-gliclazide [endoplasmic_reticulum] ⇌ 4-beta-OH-gliclazide [cytoplasm]

455. 4HMDGLUCitr
   4-OH-midazolam-glucuronide [endoplasmic_reticulum] ⇌ 4-OH-midazolam-glucuronide [cytoplasm]

456. Efflux of 4-OH-midazolam-glucuronide into hepatic vein (4HMDGLUCtev)
   4-OH-midazolam-glucuronide [cytoplasm] ⇌ 4-OH-midazolam-glucuronide [extracellular]
   Note: No transport protein has been identified. Diffusion reaction added based on physiologic evidence.

457. Glucuronidation of 4-OH-midazolam in enterocytes (4HMDZGLUChr)
   4-OH-midazolam + Uridine-5'-Diphosphate-Glucuronate → 4-OH-midazolam-glucuronide + H+ + Uridine Diphosphate  (endoplasmic_reticulum)
   Genes: (UGT1A4) or UGT2B4 or (UGT2B7)
   Note: Midazolam is a commonly used short-acting benzodiazepine that is metabolized to one major metabolite, 1-hydroxymidazolam, ; a minor metabolite, 4-hydroxymidazolam. These metabolites are then rapidly converted to their glucuronide conjugates ; excreted into the urine. Secondary metabolism of one of the primary metabolites to 1,4-dihydroxymidazolam also occurs. One proton added to product side for element & charge balance.

458. Oxidation of midazolam to 4-OH-midazolam in hepatocytes (4OHMDZhr), EC 1.14.13.-, 1.14.14.1
   H+ + Midazolam + NADPH + Oxygen → 4-OH-midazolam + H2O + NADP+  (endoplasmic_reticulum)
   Genes: (CYP3A4) or (CYP3A5)
   Note: Midazolam is a commonly used short-acting benzodiazepine that is metabolized to one major metabolite, 1-hydroxymidazolam, ; a minor metabolite, 4-hydroxymidazolam. These metabolites are then rapidly converted to their glucuronide conjugates ; excreted into the urine. Secondary metabolism of one of the primary metabolites to 1,4-dihydroxymidazolam also occurs.

459. 4OHMDZitr
   4-OH-midazolam [endoplasmic_reticulum] ⇌ 4-OH-midazolam [cytoplasm]

460. Efflux of 4-OH-midazolam into hepatic vein (4OHMDZtev)
   4-OH-midazolam [cytoplasm] ⇌ 4-OH-midazolam [extracellular]
   Note: No transport protein has been identified. Diffusion reaction added based on physiologic evidence.

461. Excretion of 6-alpha-OH-gliclazide into bile (6AHGLZABCt)
   6-alpha-OH-gliclazide [cytoplasm] + ATP [cytoplasm] + H2O [cytoplasm] → 6-alpha-OH-gliclazide [extracellular] + ADP [cytoplasm] + H+ [cytoplasm] + Orthophosphate [cytoplasm]
   Note: Gliclazide is extensively metabolized by the liver; its metabolites are excreted in both urine (60-70%) ; feces (10-20%). Gliclazide undergoes extensive hepatic metabolic biotransformation to give seven inactive metabolites. These metabolites are excreted in urine ; feces.

462. Excretion of 6-alpha-OH-gliclazide into hepatic vein (6AHGLZtev)
   6-alpha-OH-gliclazide [cytoplasm] ⇌ 6-alpha-OH-gliclazide [extracellular]
   Note: Major metabolites identified in urine for gliclazide: methyl-OH-gliclazide, ; carboxy-gliclazide (30%), 6-beta-OH gliclazide (11%), 7-alpha, ; beta-OH-gliclazide represents 1% ; 3% respectively, 6-alpha-OH-gliclazide & 4-beta-OH-gliclazide accounted to 2%, dehydro-gliclazide was a minor metabolite.

463. Oxidation of gliclazide to 6-alpha-OH-gliclazide in hepatocytes (6AHGLZhr)
   Gliclazide + H+ + NADPH + Oxygen → 6-alpha-OH-gliclazide + H2O + NADP+  (endoplasmic_reticulum)
   Note: Gliclazide is extensively metabolized in the liver (Davis et al., 2000) to at least eight identified metabolites (Oida et al., 1985; Campbell et al., 1991; Taylor et al., 1996). Tolylmethyl hydroxylation (to form methyl-hydroxy-gliclazide) followed by oxidation to the corresponding carboxylic acid (to form carboxygliclazide) is the major metabolic pathway of gliclazide. Gliclazide is extensively metabolised to at least 8 identified metabolites by three major metabolic routes: (a) oxidation of the tolyl group to carboxylic acid; (b) hydroxylation of the azabicyclo-octyl moiety; ; (c) glucuronid

464. 6AHGLZitr
   6-alpha-OH-gliclazide [endoplasmic_reticulum] ⇌ 6-alpha-OH-gliclazide [cytoplasm]

465. Excretion of 6-beta-OH-gliclazide into bile (6BHGLZABCt)
   6-beta-OH-gliclazide [cytoplasm] + ATP [cytoplasm] + H2O [cytoplasm] → 6-beta-OH-gliclazide [extracellular] + ADP [cytoplasm] + H+ [cytoplasm] + Orthophosphate [cytoplasm]
   Note: Gliclazide is extensively metabolized by the liver; its metabolites are excreted in both urine (60-70%) ; feces (10-20%). Gliclazide undergoes extensive hepatic metabolic biotransformation to give seven inactive metabolites. These metabolites are excreted in urine ; feces.

466. Excretion of 6-beta-OH-gliclazide into hepatic vein (6BHGLZtev)
   6-beta-OH-gliclazide [cytoplasm] ⇌ 6-beta-OH-gliclazide [extracellular]
   Note: Major metabolites identified in urine for gliclazide: methyl-OH-gliclazide, ; carboxy-gliclazide (30%), 6-beta-OH gliclazide (11%), 7-alpha, ; beta-OH-gliclazide represents 1% ; 3% respectively, 6-alpha-OH-gliclazide & 4-beta-OH-gliclazide accounted to 2%, dehydro-gliclazide was a minor metabolite.

467. Excretion of 6-beta-OH-gliclazide-glucuronide into bile (6BHGLZGLCABCt)
   6-beta-OH-gliclazide-glucuronide [cytoplasm] + ATP [cytoplasm] + H2O [cytoplasm] → 6-beta-OH-gliclazide-glucuronide [extracellular] + ADP [cytoplasm] + H+ [cytoplasm] + Orthophosphate [cytoplasm]
   Note: Gliclazide is extensively metabolized by the liver; its metabolites are excreted in both urine (60-70%) ; feces (10-20%). Gliclazide undergoes extensive hepatic metabolic biotransformation to give seven inactive metabolites. These metabolites are excreted in urine ; feces.

468. Excretion of 6-beta-OH-gliclazide-glucuronide into hepatic vein (6BHGLZGLCtev)
   6-beta-OH-gliclazide-glucuronide [cytoplasm] ⇌ 6-beta-OH-gliclazide-glucuronide [extracellular]
   Note: Major metabolites identified in urine for gliclazide: methyl-OH-gliclazide, ; carboxy-gliclazide (30%), 6-beta-OH gliclazide (11%), 7-alpha, ; beta-OH-gliclazide represents 1% ; 3% respectively, 6-alpha-OH-gliclazide & 4-beta-OH-gliclazide accounted to 2%, dehydro-gliclazide was a minor metabolite.

469. Glucuronidation of 6-beta-OH-gliclazide-glucuronide in hepatocytes (6BHGLZGLChr)
   6-beta-OH-gliclazide + Uridine-5'-Diphosphate-Glucuronate → 6-beta-OH-gliclazide-glucuronide + H+ + Uridine Diphosphate  (endoplasmic_reticulum)
   Note: Urinary metabolites consisted of conjugated metabolites of MH1 (6-beta) ; MH2 (7-beta) hydroxides of gliclazide, conjugated with glucuronide. These accounted to 3.2% ; 3% of the oral dose administered. One proton added to prodcut side for element & charge balance.

470. 6BHGLZGLCitr
   6-beta-OH-gliclazide-glucuronide [endoplasmic_reticulum] ⇌ 6-beta-OH-gliclazide-glucuronide [cytoplasm]

471. Oxidation of gliclazide to 6-beta-OH-gliclazide in hepatocytes (6BHGLZhr), EC 1.14.13.-, 1.14.14.1
   Gliclazide + H+ + NADPH + Oxygen → 6-beta-OH-gliclazide + H2O + NADP+  (endoplasmic_reticulum)
   Genes: (CYP2C9) or CYP2C8 or CYP2D6 or (CYP2C19)
   Note: Gliclazide is extensively metabolized in the liver (Davis et al., 2000) to at least eight identified metabolites (Oida et al., 1985; Campbell et al., 1991; Taylor et al., 1996). Tolylmethyl hydroxylation (to form methyl-hydroxy-gliclazide) followed by oxidation to the corresponding carboxylic acid (to form carboxygliclazide) is the major metabolic pathway of gliclazide. Gliclazide is extensively metabolised to at least 8 identified metabolites by three major metabolic routes: (a) oxidation of the tolyl group to carboxylic acid; (b) hydroxylation of the azabicyclo-octyl moiety; ; (c) glucuronid

472. 6BHGLZitr
   6-beta-OH-gliclazide [endoplasmic_reticulum] ⇌ 6-beta-OH-gliclazide [cytoplasm]

473. Excretion of 7-alpha-OH-gliclazide into bile (7AHGLZABCt)
   7-alpha-OH-gliclazide [cytoplasm] + ATP [cytoplasm] + H2O [cytoplasm] → 7-alpha-OH-gliclazide [extracellular] + ADP [cytoplasm] + H+ [cytoplasm] + Orthophosphate [cytoplasm]
   Note: Gliclazide is extensively metabolized by the liver; its metabolites are excreted in both urine (60-70%) ; feces (10-20%). Gliclazide undergoes extensive hepatic metabolic biotransformation to give seven inactive metabolites. These metabolites are excreted in urine ; feces.

474. Excretion of 7-alpha-OH-gliclazide into hepatic vein (7AHGLZtev)
   7-alpha-OH-gliclazide [cytoplasm] ⇌ 7-alpha-OH-gliclazide [extracellular]
   Note: Major metabolites identified in urine for gliclazide: methyl-OH-gliclazide, ; carboxy-gliclazide (30%), 6-beta-OH gliclazide (11%), 7-alpha, ; beta-OH-gliclazide represents 1% ; 3% respectively, 6-alpha-OH-gliclazide & 4-beta-OH-gliclazide accounted to 2%, dehydro-gliclazide was a minor metabolite.

475. Oxidation of gliclazide to 7-alpha-OH-gliclazide in hepatocytes (7AHGLZhr)
   Gliclazide + H+ + NADPH + Oxygen → 7-alpha-OH-gliclazide + H2O + NADP+  (endoplasmic_reticulum)
   Note: Gliclazide is extensively metabolized in the liver (Davis et al., 2000) to at least eight identified metabolites (Oida et al., 1985; Campbell et al., 1991; Taylor et al., 1996). Tolylmethyl hydroxylation (to form methyl-hydroxy-gliclazide) followed by oxidation to the corresponding carboxylic acid (to form carboxygliclazide) is the major metabolic pathway of gliclazide. Gliclazide is extensively metabolised to at least 8 identified metabolites by three major metabolic routes: (a) oxidation of the tolyl group to carboxylic acid; (b) hydroxylation of the azabicyclo-octyl moiety; ; (c) glucuronid

476. 7AHGLZitr
   7-alpha-OH-gliclazide [endoplasmic_reticulum] ⇌ 7-alpha-OH-gliclazide [cytoplasm]

477. Excretion of 7-beta-OH-gliclazide into bile (7BHGLZABCt)
   7-beta-OH-gliclazide [cytoplasm] + ATP [cytoplasm] + H2O [cytoplasm] → 7-beta-OH-gliclazide [extracellular] + ADP [cytoplasm] + H+ [cytoplasm] + Orthophosphate [cytoplasm]
   Note: Gliclazide is extensively metabolized by the liver; its metabolites are excreted in both urine (60-70%) ; feces (10-20%). Gliclazide undergoes extensive hepatic metabolic biotransformation to give seven inactive metabolites. These metabolites are excreted in urine ; feces.

478. Excretion of 7-beta-OH-gliclazide into hepatic vein (7BHGLZtev)
   7-beta-OH-gliclazide [cytoplasm] ⇌ 7-beta-OH-gliclazide [extracellular]
   Note: Major metabolites identified in urine for gliclazide: methyl-OH-gliclazide, ; carboxy-gliclazide (30%), 6-beta-OH gliclazide (11%), 7-alpha, ; beta-OH-gliclazide represents 1% ; 3% respectively, 6-alpha-OH-gliclazide & 4-beta-OH-gliclazide accounted to 2%, dehydro-gliclazide was a minor metabolite.

479. Excretion of 7-beta-OH-gliclazide-glucuronide into bile (7BHGLZGLCABCt)
   7-beta-OH-gliclazide-glucuronide [cytoplasm] + ATP [cytoplasm] + H2O [cytoplasm] → 7-beta-OH-gliclazide-glucuronide [extracellular] + ADP [cytoplasm] + H+ [cytoplasm] + Orthophosphate [cytoplasm]
   Note: Gliclazide is extensively metabolized by the liver; its metabolites are excreted in both urine (60-70%) ; feces (10-20%). Gliclazide undergoes extensive hepatic metabolic biotransformation to give seven inactive metabolites. These metabolites are excreted in urine ; feces.

480. Excretion of 7-beta-OH-gliclazide-glucuronide into hepatic vein (7BHGLZGLCtev)
   7-beta-OH-gliclazide-glucuronide [cytoplasm] ⇌ 7-beta-OH-gliclazide-glucuronide [extracellular]
   Note: Major metabolites identified in urine for gliclazide: methyl-OH-gliclazide, ; carboxy-gliclazide (30%), 6-beta-OH gliclazide (11%), 7-alpha, ; beta-OH-gliclazide represents 1% ; 3% respectively, 6-alpha-OH-gliclazide & 4-beta-OH-gliclazide accounted to 2%, dehydro-gliclazide was a minor metabolite.

481. Glucuronidation of 7-beta-OH-gliclazide-glucuronide in hepatocytes (7BHGLZGLChr)
   7-beta-OH-gliclazide + Uridine-5'-Diphosphate-Glucuronate → 7-beta-OH-gliclazide-glucuronide + H+ + Uridine Diphosphate  (endoplasmic_reticulum)
   Note: Urinary metabolites consisted of conjugated metabolites of MH1 (6-beta) ; MH2 (7-beta) hydroxides of gliclazide, conjugated with glucuronide. These accounted to 3.2% ; 3% of the oral dose administered. One proton added to prodcut side for element & chrge balance.

482. 7BHGLZGLCitr
   7-beta-OH-gliclazide-glucuronide [endoplasmic_reticulum] ⇌ 7-beta-OH-gliclazide-glucuronide [cytoplasm]

483. Oxidation of gliclazide to 7-beta-OH-gliclazide in hepatocytes (7BHGLZhr), EC 1.14.13.-, 1.14.14.1
   Gliclazide + H+ + NADPH + Oxygen → 7-beta-OH-gliclazide + H2O + NADP+  (endoplasmic_reticulum)
   Genes: (CYP2C19) or CYP2C8 or (CYP2C9)
   Note: Gliclazide is extensively metabolized in the liver (Davis et al., 2000) to at least eight identified metabolites (Oida et al., 1985; Campbell et al., 1991; Taylor et al., 1996). Tolylmethyl hydroxylation (to form methyl-hydroxy-gliclazide) followed by oxidation to the corresponding carboxylic acid (to form carboxygliclazide) is the major metabolic pathway of gliclazide. Gliclazide is extensively metabolised to at least 8 identified metabolites by three major metabolic routes: (a) oxidation of the tolyl group to carboxylic acid; (b) hydroxylation of the azabicyclo-octyl moiety; ; (c) glucuronid

484. 7BHGLZitr
   7-beta-OH-gliclazide [endoplasmic_reticulum] ⇌ 7-beta-OH-gliclazide [cytoplasm]

485. Uptake of acetaminophen by enterocytes (ACMPdt)
   acetaminophen/paracetamol [extracellular] ⇌ acetaminophen/paracetamol [cytoplasm]
   Note: In rabbits, it is absorbed passively from the small intestine. In rats, suggest that the uptake of paracetamol is by a passive transport process ; confirm the efficiency of paracetamol absorption observed indirectly by others.